Biosynthesis of cofactors - Lactobacillus helveticus DPC 4571
KEGG pathway lhe01240
Organism: Lactobacillus helveticus DPC 4571 (Prokaryotes > Bacteria > Bacilli > Lactobacillus)
Derived from the reference map by orthology, which does not show that the pathway is active here.
Class: Pathway map

Tetrahydrofolate biosynthesis, GTP => THF (module M00126, complete in this genome)
Step 1: GTP => Formamidopyrimidine nucleoside triphosphate. GTP + H2O <=> Formamidopyrimidine nucleoside triphosphate (R00428, EC 3.5.4.16). Catalysed by GTP cyclohydrolase IA: lhv_1202.
Step 2: Formamidopyrimidine nucleoside triphosphate => 2,5-Diaminopyrimidine nucleoside triphosphate. Formamidopyrimidine nucleoside triphosphate + H2O <=> 2,5-Diaminopyrimidine nucleoside triphosphate + Formate (R05046, EC 3.5.4.16). Catalysed by GTP cyclohydrolase IA: lhv_1202.
Step 3: 2,5-Diaminopyrimidine nucleoside triphosphate <=> 2,5-Diamino-6-(5'-triphosphoryl-3',4'-trihydroxy-2'-oxopentyl)-amino-4-oxopyrimidine (R05048, EC 3.5.4.16). Catalysed by GTP cyclohydrolase IA: lhv_1202.
Step 4: 2,5-Diamino-6-(5'-triphosphoryl-3',4'-trihydroxy-2'-oxopentyl)-amino-4-oxopyrimidine => 7,8-Dihydroneopterin 3'-triphosphate. 7,8-Dihydroneopterin 3'-triphosphate + H2O <=> 2,5-Diamino-6-(5'-triphosphoryl-3',4'-trihydroxy-2'-oxopentyl)-amino-4-oxopyrimidine (R04639, EC 3.5.4.16). Catalysed by GTP cyclohydrolase IA: lhv_1202.
Step 5: 7,8-Dihydroneopterin 3'-triphosphate => Dihydroneopterin phosphate. 7,8-Dihydroneopterin 3'-triphosphate + H2O <=> Dihydroneopterin phosphate + Diphosphate (R04638, EC 3.6.1.67). Catalysed by dihydroneopterin triphosphate pyrophosphohydrolase: lhv_1205.
Step 6: Dihydroneopterin phosphate => 7,8-Dihydroneopterin. Reaction R04621. No gene is listed for this step.
Step 7: 7,8-Dihydroneopterin => 6-(Hydroxymethyl)-7,8-dihydropterin. 7,8-Dihydroneopterin <=> Glycolaldehyde + 6-(Hydroxymethyl)-7,8-dihydropterin (R03504, EC 4.1.2.25). Catalysed by 7,8-dihydroneopterin aldolase/epimerase/oxygenase: lhv_1201.
Step 8: 6-(Hydroxymethyl)-7,8-dihydropterin => 6-Hydroxymethyl-7,8-dihydropterin diphosphate. ATP + 6-(Hydroxymethyl)-7,8-dihydropterin <=> AMP + 6-Hydroxymethyl-7,8-dihydropterin diphosphate (R03503, EC 2.7.6.3). Catalysed by 2-amino-4-hydroxy-6-hydroxymethyldihydropteridine diphosphokinase: lhv_1202.
Step 9: From the product of step 7: 6-(Hydroxymethyl)-7,8-dihydropterin => Dihydropteroate. 6-(Hydroxymethyl)-7,8-dihydropterin + 4-Aminobenzoate <=> Dihydropteroate + H2O (R03066, EC 2.5.1.15). Catalysed by dihydropteroate synthase: lhv_1204.
Step 10: From the product of step 8: 6-Hydroxymethyl-7,8-dihydropterin diphosphate => Dihydropteroate. 6-Hydroxymethyl-7,8-dihydropterin diphosphate + 4-Aminobenzoate <=> Diphosphate + Dihydropteroate (R03067, EC 2.5.1.15). Catalysed by dihydropteroate synthase: lhv_1204.
Step 11: Dihydropteroate => Dihydrofolate. ATP + Dihydropteroate + L-Glutamate <=> ADP + Orthophosphate + Dihydrofolate (R02237, EC 6.3.2.12, 6.3.2.17). Catalysed by dihydrofolate synthase / folylpolyglutamate synthase: lhv_0842, lhv_1203.
Step 12: Dihydrofolate <=> Tetrahydrofolate. Tetrahydrofolate + NAD+ <=> Dihydrofolate + NADH + H+ (R00936, EC 1.5.1.3). Catalysed by dihydrofolate reductase: lhv_0956. Alternatively: Tetrahydrofolate + NADP+ <=> Dihydrofolate + NADPH + H+ (R00939, EC 1.5.1.3). Catalysed by dihydrofolate reductase: lhv_0956.

Coenzyme A biosynthesis, pantothenate => CoA (module M00120, complete in this genome)
Step 1: Pantothenate => D-4'-Phosphopantothenate. ATP + Pantothenate <=> ADP + D-4'-Phosphopantothenate (R03018, EC 2.7.1.33). Catalysed by type I pantothenate kinase: lhv_1766.
Step 2: D-4'-Phosphopantothenate => (R)-4'-Phosphopantothenoyl-L-cysteine. CTP + D-4'-Phosphopantothenate + L-Cysteine <=> CMP + Diphosphate + (R)-4'-Phosphopantothenoyl-L-cysteine (R04231, EC 6.3.2.5). Catalysed by phosphopantothenoylcysteine decarboxylase / phosphopantothenate---cysteine ligase: lhv_1017.
Step 3: (R)-4'-Phosphopantothenoyl-L-cysteine => Pantetheine 4'-phosphate. (R)-4'-Phosphopantothenoyl-L-cysteine <=> Pantetheine 4'-phosphate + CO2 (R03269, EC 4.1.1.36). Catalysed by phosphopantothenoylcysteine decarboxylase / phosphopantothenate---cysteine ligase: lhv_1017.
Step 4: Pantetheine 4'-phosphate => Dephospho-CoA. ATP + Pantetheine 4'-phosphate <=> Diphosphate + Dephospho-CoA (R03035, EC 2.7.7.3). Catalysed by pantetheine-phosphate adenylyltransferase: lhv_0886.
Step 5: Dephospho-CoA => CoA. ATP + Dephospho-CoA <=> ADP + CoA (R00130, EC 2.7.1.24). Catalysed by dephospho-CoA kinase: lhv_1615.

Pimeloyl-ACP biosynthesis, BioC-BioH pathway, malonyl-ACP => pimeloyl-ACP (module M00572, partly present)
Step 1: Malonyl-[acyl-carrier protein] => Malonyl-[acp] methyl ester. Reaction R09543. No gene is listed for this step.
Step 2: Malonyl-[acp] methyl ester => 3-Ketoglutaryl-[acp] methyl ester. Malonyl-[acp] methyl ester + Malonyl-[acyl-carrier protein] <=> 3-Ketoglutaryl-[acp] methyl ester + CO2 + Acyl-carrier protein (R10115, EC 2.3.1.179). Catalysed by 3-oxoacyl-[acyl-carrier-protein] synthase II: lhv_1928.
Step 3: 3-Ketoglutaryl-[acp] methyl ester => 3-Hydroxyglutaryl-[acp] methyl ester. 3-Ketoglutaryl-[acp] methyl ester + NADPH + H+ <=> 3-Hydroxyglutaryl-[acp] methyl ester + NADP+ (R10116, EC 1.1.1.100). Catalysed by 3-oxoacyl-[acyl-carrier protein] reductase: lhv_0710, lhv_1929.
Step 4: 3-Hydroxyglutaryl-[acp] methyl ester => Enoylglutaryl-[acp] methyl ester. 3-Hydroxyglutaryl-[acp] methyl ester <=> Enoylglutaryl-[acp] methyl ester + H2O (R10117, EC 4.2.1.59). Catalysed by 3-hydroxyacyl-[acyl-carrier-protein] dehydratase: lhv_1926, lhv_1933.
Step 5: Enoylglutaryl-[acp] methyl ester => Glutaryl-[acp] methyl ester. Enoylglutaryl-[acp] methyl ester + NADPH + H+ <=> Glutaryl-[acp] methyl ester + NADP+ (R10118, EC 1.3.1.10). Catalysed by enoyl-[acyl-carrier protein] reductase I: lhv_1922.
Step 6: Glutaryl-[acp] methyl ester => 3-Ketopimeloyl-[acp] methyl ester. Glutaryl-[acp] methyl ester + Malonyl-[acyl-carrier protein] <=> 3-Ketopimeloyl-[acp] methyl ester + CO2 + Acyl-carrier protein (R10119, EC 2.3.1.179). Catalysed by 3-oxoacyl-[acyl-carrier-protein] synthase II: lhv_1928.
Step 7: 3-Ketopimeloyl-[acp] methyl ester => 3-Hydroxypimeloyl-[acp] methyl ester. 3-Ketopimeloyl-[acp] methyl ester + NADPH + H+ <=> 3-Hydroxypimeloyl-[acp] methyl ester + NADP+ (R10120, EC 1.1.1.100). Catalysed by 3-oxoacyl-[acyl-carrier protein] reductase: lhv_0710, lhv_1929.
Step 8: 3-Hydroxypimeloyl-[acp] methyl ester => Enoylpimeloyl-[acp] methyl ester. 3-Hydroxypimeloyl-[acp] methyl ester <=> Enoylpimeloyl-[acp] methyl ester + H2O (R10121, EC 4.2.1.59). Catalysed by 3-hydroxyacyl-[acyl-carrier-protein] dehydratase: lhv_1926, lhv_1933.
Step 9: Enoylpimeloyl-[acp] methyl ester => Pimeloyl-[acyl-carrier protein] methyl ester. Enoylpimeloyl-[acp] methyl ester + NADPH + H+ <=> Pimeloyl-[acyl-carrier protein] methyl ester + NADP+ (R10122, EC 1.3.1.10). Catalysed by enoyl-[acyl-carrier protein] reductase I: lhv_1922.
Step 10: Pimeloyl-[acyl-carrier protein] methyl ester => Pimeloyl-[acyl-carrier protein]. Reaction R09725. No gene is listed for this step.

De novo pyrimidine biosynthesis, glutamine (+ PRPP) => UMP (module M00051, partly present)
Step 1: L-Glutamine => Carbamoyl phosphate. 2 ATP + L-Glutamine + HCO3- + H2O <=> 2 ADP + Orthophosphate + L-Glutamate + Carbamoyl phosphate (R00575, EC 6.3.5.5). Catalysed by carbamoyl-phosphate synthase large subunit: lhv_1256, lhv_1443; carbamoyl-phosphate synthase small subunit: lhv_1257, lhv_1444.
Step 2: Carbamoyl phosphate => N-Carbamoyl-L-aspartate. Carbamoyl phosphate + L-Aspartate <=> Orthophosphate + N-Carbamoyl-L-aspartate (R01397, EC 2.1.3.2). Catalysed by aspartate carbamoyltransferase catalytic subunit: lhv_1446.
Step 3: N-Carbamoyl-L-aspartate => (S)-Dihydroorotate. (S)-Dihydroorotate + H2O <=> N-Carbamoyl-L-aspartate (R01993, EC 3.5.2.3). Catalysed by dihydroorotase: lhv_1445.
Step 4: (S)-Dihydroorotate => Orotate. (S)-Dihydroorotate + Fumarate <=> Orotate + Succinate (R01867, EC 1.3.98.1). Catalysed by dihydroorotate dehydrogenase (fumarate): lhv_2937.
Step 5: Orotate + 5-Phospho-alpha-D-ribose 1-diphosphate => Orotidine 5'-phosphate. Orotidine 5'-phosphate + Diphosphate <=> Orotate + 5-Phospho-alpha-D-ribose 1-diphosphate (R01870, EC 2.4.2.10). Catalysed by orotate phosphoribosyltransferase: lhv_1451.
Step 6: Orotidine 5'-phosphate => UMP. Orotidine 5'-phosphate <=> UMP + CO2 (R00965, EC 4.1.1.23). Catalysed by orotidine-5'-phosphate decarboxylase: lhv_2938.

Adenine ribonucleotide biosynthesis, IMP => ADP,ATP (module M00049, partly present)
Step 1: IMP => N6-(1,2-Dicarboxyethyl)-AMP. GTP + IMP + L-Aspartate <=> GDP + Orthophosphate + N6-(1,2-Dicarboxyethyl)-AMP (R01135, EC 6.3.4.4). Catalysed by adenylosuccinate synthase: lhv_2030.
Step 2: N6-(1,2-Dicarboxyethyl)-AMP => AMP. N6-(1,2-Dicarboxyethyl)-AMP <=> Fumarate + AMP (R01083, EC 4.3.2.2). Catalysed by adenylosuccinate lyase: lhv_2029.
Step 3: AMP => ADP. ATP + AMP <=> 2 ADP (R00127, EC 2.7.4.3). Catalysed by adenylate kinase: lhv_0333.
Step 4: ADP => ATP. Reaction R00331. No gene is listed for this step.

Pyrimidine ribonucleotide biosynthesis, UMP => UDP/UTP,CDP/CTP (module M00052, partly present)
Step 1: UMP <=> UDP. ATP + UMP <=> ADP + UDP (R00158, EC 2.7.4.22). Catalysed by uridylate kinase: lhv_2935.
Step 2: UDP <=> UTP. Reaction R00156. No gene is listed for this step.
Step 3: UTP => CTP. ATP + UTP + Ammonia <=> ADP + Orthophosphate + CTP (R00571, EC 6.3.4.2). Catalysed by CTP synthase: lhv_0247. Alternatively: ATP + UTP + L-Glutamine + H2O <=> ADP + Orthophosphate + CTP + L-Glutamate (R00573, EC 6.3.4.2). Catalysed by CTP synthase: lhv_0247.
Step 4: CTP <=> CDP. Reaction R00570. No gene is listed for this step.

C1-unit interconversion, prokaryotes (module M00140, partly present)
Step 1: Tetrahydrofolate => 5,10-Methylenetetrahydrofolate. Reaction R00945. No gene is listed for this step.
Step 2: 5,10-Methylenetetrahydrofolate <=> 5,10-Methenyltetrahydrofolate. 5,10-Methylenetetrahydrofolate + NADP+ <=> 5,10-Methenyltetrahydrofolate + NADPH (R01220, EC 1.5.1.5). Catalysed by methylenetetrahydrofolate dehydrogenase (NADP+) / methenyltetrahydrofolate cyclohydrolase: lhv_1415, lhv_1418.
Step 3: 5,10-Methenyltetrahydrofolate <=> 10-Formyltetrahydrofolate. 5,10-Methenyltetrahydrofolate + H2O <=> 10-Formyltetrahydrofolate + H+ (R01655, EC 3.5.4.9). Catalysed by methylenetetrahydrofolate dehydrogenase (NADP+) / methenyltetrahydrofolate cyclohydrolase: lhv_1415, lhv_1418.
Step 4: 10-Formyltetrahydrofolate => Tetrahydrofolate. Tetrahydrofolate + Formate + ATP <=> ADP + Orthophosphate + 10-Formyltetrahydrofolate (R00943, EC 6.3.4.3). Catalysed by formate--tetrahydrofolate ligase: lhv_1260, lhv_1535.

Further reactions
  L-Glutamate => L-Glutamyl-tRNA(Glu). tRNA(Glu) + L-Glutamate + ATP <=> L-Glutamyl-tRNA(Glu) + Diphosphate + AMP (R05578, EC 6.1.1.24). Catalysed by nondiscriminating glutamyl-tRNA synthetase: lhv_0369.
  Riboflavin => FMN. ATP + Riboflavin <=> ADP + FMN (R00549, EC 2.7.1.26). Catalysed by riboflavin kinase / FMN adenylyltransferase: lhv_1339.
  FMN => FAD. ATP + FMN <=> Diphosphate + FAD (R00161, EC 2.7.7.2). Catalysed by riboflavin kinase / FMN adenylyltransferase: lhv_1339.
  Adenylyl-[sulfur-carrier protein] => Thiocarboxy-[sulfur-carrier protein]. [Enzyme]-S-sulfanylcysteine + Adenylyl-[sulfur-carrier protein] + Reduced acceptor <=> AMP + Thiocarboxy-[sulfur-carrier protein] + [Enzyme]-cysteine + Acceptor (R07461, EC 2.8.1.4). Catalysed by tRNA uracil 4-sulfurtransferase: lhv_0823.
  4-Amino-2-methyl-5-(phosphooxymethyl)pyrimidine => 4-Amino-5-hydroxymethyl-2-methylpyrimidine diphosphate. ATP + 4-Amino-2-methyl-5-(phosphooxymethyl)pyrimidine <=> ADP + 4-Amino-5-hydroxymethyl-2-methylpyrimidine diphosphate (R04509, EC 2.7.4.7). Catalysed by hydroxymethylpyrimidine/phosphomethylpyrimidine kinase: lhv_2020.
  Cob(II)yrinate a,c diamide => Adenosyl cobyrinate a,c diamide. 2 ATP + 2 Cob(II)yrinate a,c diamide + [Reduced NADPH---hemoprotein reductase] <=> 2 Triphosphate + 2 Adenosyl cobyrinate a,c diamide + [Oxidized NADPH---hemoprotein reductase] (R12184, EC 2.5.1.17). Catalysed by cob(I)alamin adenosyltransferase: lhv_0039.
  Nicotinate D-ribonucleotide => Deamino-NAD+. ATP + Nicotinate D-ribonucleotide <=> Diphosphate + Deamino-NAD+ (R03005, EC 2.7.7.18). Catalysed by nicotinate-nucleotide adenylyltransferase: lhv_1593.
  Deamino-NAD+ => NAD+. ATP + Deamino-NAD+ + Ammonia <=> AMP + Diphosphate + NAD+ (R00189, EC 6.3.1.5). Catalysed by NAD+ synthase: lhv_0541.
  D-Fructose 6-phosphate => D-Mannose 6-phosphate. D-Mannose 6-phosphate <=> D-Fructose 6-phosphate (R00772, EC 5.3.1.8). Catalysed by mannose-6-phosphate isomerase: lhv_0789.
  D-Glucose 1-phosphate => UDP-glucose. UTP + D-Glucose 1-phosphate <=> Diphosphate + UDP-glucose (R00289, EC 2.7.7.9). Catalysed by UTP--glucose-1-phosphate uridylyltransferase: lhv_0657, lhv_1784.
  2-Oxo-3-hydroxy-4-phosphobutanoate <=> O-Phospho-4-hydroxy-L-threonine. O-Phospho-4-hydroxy-L-threonine + 2-Oxoglutarate <=> 2-Oxo-3-hydroxy-4-phosphobutanoate + L-Glutamate (R05085, EC 2.6.1.52). Catalysed by phosphoserine aminotransferase: lhv_0048.
  2-Dehydropantoate => (R)-Pantoate. (R)-Pantoate + NADP+ <=> 2-Dehydropantoate + NADPH + H+ (R02472, EC 1.1.1.169). Catalysed by 2-dehydropantoate 2-reductase: lhv_0566.
  Thiamine => Thiamin diphosphate. ATP + Thiamine <=> AMP + Thiamin diphosphate (R00619, EC 2.7.6.2). Catalysed by thiamine pyrophosphokinase: lhv_1399.
  L-Valine <=> 3-Methyl-2-oxobutanoic acid. L-Valine + 2-Oxoglutarate <=> 3-Methyl-2-oxobutanoic acid + L-Glutamate (R01214, EC 2.6.1.42). Catalysed by branched-chain amino acid aminotransferase: lhv_1426.
  GTP => 7,8-Dihydroneopterin 3'-triphosphate. GTP + H2O <=> 7,8-Dihydroneopterin 3'-triphosphate + Formate (R00424, EC 3.5.4.16). Catalysed by GTP cyclohydrolase IA: lhv_1202.
  NAD+ => NADP+. ATP + NAD+ <=> ADP + NADP+ (R00104, EC 2.7.1.23). Catalysed by NAD+ kinase: lhv_0694.
  Dihydrofolate <=> Folate. Dihydrofolate + NAD+ <=> Folate + NADH + H+ (R02235, EC 1.5.1.3). Catalysed by dihydrofolate reductase: lhv_0956.
  Folate => Tetrahydrofolate. Tetrahydrofolate + 2 NAD+ <=> Folate + 2 NADH + 2 H+ (R00937, EC 1.5.1.3). Catalysed by dihydrofolate reductase: lhv_0956.
  Tetrahydrofolate <=> THF-L-glutamate. ATP + Tetrahydrofolate + L-Glutamate <=> ADP + Orthophosphate + THF-L-glutamate (R00942, EC 6.3.2.17). Catalysed by dihydrofolate synthase / folylpolyglutamate synthase: lhv_0842, lhv_1203.
  Folate => Tetrahydrofolate. Tetrahydrofolate + 2 NADP+ <=> Folate + 2 NADPH + 2 H+ (R00940, EC 1.5.1.3). Catalysed by dihydrofolate reductase: lhv_0956.
  Dihydrofolate <=> Folate. Dihydrofolate + NADP+ <=> Folate + NADPH + H+ (R02236, EC 1.5.1.3). Catalysed by dihydrofolate reductase: lhv_0956.
  4-Amino-5-hydroxymethyl-2-methylpyrimidine => 4-Amino-2-methyl-5-(phosphooxymethyl)pyrimidine. ATP + 4-Amino-5-hydroxymethyl-2-methylpyrimidine <=> ADP + 4-Amino-2-methyl-5-(phosphooxymethyl)pyrimidine (R03471, EC 2.7.1.49). Catalysed by hydroxymethylpyrimidine/phosphomethylpyrimidine kinase: lhv_2020.
  Pyridoxal <=> Pyridoxal phosphate. ATP + Pyridoxal <=> ADP + Pyridoxal phosphate (R00174, EC 2.7.1.35). Catalysed by pyridoxine kinase: lhv_1104.
  L-Methionine => S-Adenosyl-L-methionine. Orthophosphate + Diphosphate + S-Adenosyl-L-methionine <=> ATP + L-Methionine + H2O (R00177, EC 2.5.1.6). Catalysed by S-adenosylmethionine synthetase: lhv_1731.
  Nicotinate => Nicotinate D-ribonucleotide. Nicotinate D-ribonucleotide + Diphosphate + ADP + Orthophosphate <=> Nicotinate + 5-Phospho-alpha-D-ribose 1-diphosphate + ATP + H2O + H+ (R01724, EC 6.3.4.21). Catalysed by nicotinate phosphoribosyltransferase: lhv_0540, lhv_0930.
  Cob(I)alamin => Cobamide coenzyme. ATP + Cob(I)alamin <=> Triphosphate + Cobamide coenzyme (R01492, EC 2.5.1.17). Catalysed by cob(I)alamin adenosyltransferase: lhv_0039.
  Pyridoxine <=> Pyridoxine phosphate. ATP + Pyridoxine <=> ADP + Pyridoxine phosphate (R01909, EC 2.7.1.35). Catalysed by pyridoxine kinase: lhv_1104.
  L-Cysteine => [Enzyme]-S-sulfanylcysteine. [Enzyme]-cysteine + L-Cysteine <=> [Enzyme]-S-sulfanylcysteine + L-Alanine (R07460, EC 2.8.1.7). Catalysed by cysteine desulfurase: lhv_0822, lhv_0867.
  7,8-Dihydrobiopterin => Tetrahydrobiopterin. Tetrahydrobiopterin + NADP+ <=> 7,8-Dihydrobiopterin + NADPH + H+ (R11765, EC 1.5.1.3). Catalysed by dihydrofolate reductase: lhv_0956.
  THF-polyglutamate <=> THF-polyglutamate. ATP + THF-polyglutamate(n) + L-Glutamate <=> ADP + Orthophosphate + THF-polyglutamate(n+1) (R04241, EC 6.3.2.17). Catalysed by dihydrofolate synthase / folylpolyglutamate synthase: lhv_0842, lhv_1203.

Modules complete in this genome
  Tetrahydrofolate biosynthesis, GTP => THF (M00126)
  Coenzyme A biosynthesis, pantothenate => CoA (M00120)
